Pathway: Fatty acid metabolism - Corynebacterium pseudotuberculosis 267
KEGG pathway cor01212
Organism: Corynebacterium pseudotuberculosis 267 (Prokaryotes > Bacteria > Actinomycetota > Corynebacterium)
Derived from the reference map by orthology, which does not show that the pathway is active here.
Class: Pathway map

Fatty acid biosynthesis, elongation (module M00083, complete in this genome)
1. Acetyl-[acyl-carrier protein] + Malonyl-[acyl-carrier protein] => Acetoacetyl-[acp]. Acetyl-[acyl-carrier protein] + Malonyl-[acyl-carrier protein] <=> Acetoacetyl-[acp] + CO2 + Acyl-carrier protein (R04355, EC 2.3.1.-). Catalysed by fatty acid synthase, bacteria type: fas (Cp267_1711).
2. Acetoacetyl-[acp] => (3R)-3-Hydroxybutanoyl-[acyl-carrier protein]. (3R)-3-Hydroxybutanoyl-[acyl-carrier protein] + NADP+ <=> Acetoacetyl-[acp] + NADPH + H+ (R04533, EC 2.3.1.-). Catalysed by fatty acid synthase, bacteria type: fas.
3. (3R)-3-Hydroxybutanoyl-[acyl-carrier protein] => But-2-enoyl-[acyl-carrier protein]. (3R)-3-Hydroxybutanoyl-[acyl-carrier protein] <=> But-2-enoyl-[acyl-carrier protein] + H2O (R04428, EC 2.3.1.-). Catalysed by fatty acid synthase, bacteria type: fas.
4. But-2-enoyl-[acyl-carrier protein] => Butyryl-[acp]. Butyryl-[acp] + NAD+ <=> But-2-enoyl-[acyl-carrier protein] + NADH + H+ (R04429, EC 2.3.1.-). Catalysed by fatty acid synthase, bacteria type: fas.
5. Butyryl-[acp] + Malonyl-[acyl-carrier protein] => 3-Oxohexanoyl-[acp]. Butyryl-[acp] + Malonyl-[acyl-carrier protein] <=> 3-Oxohexanoyl-[acp] + CO2 + Acyl-carrier protein (R04952, EC 2.3.1.-). Catalysed by fatty acid synthase, bacteria type: fas.
6. 3-Oxohexanoyl-[acp] => (3R)-3-Hydroxyhexanoyl-[acyl-carrier protein]. (3R)-3-Hydroxyhexanoyl-[acyl-carrier protein] + NADP+ <=> 3-Oxohexanoyl-[acp] + NADPH + H+ (R04953, EC 2.3.1.-). Catalysed by fatty acid synthase, bacteria type: fas.
7. (3R)-3-Hydroxyhexanoyl-[acyl-carrier protein] => trans-Hex-2-enoyl-[acp]. (3R)-3-Hydroxyhexanoyl-[acyl-carrier protein] <=> trans-Hex-2-enoyl-[acp] + H2O (R04954, EC 2.3.1.-). Catalysed by fatty acid synthase, bacteria type: fas.
8. trans-Hex-2-enoyl-[acp] => Hexanoyl-[acp]. Hexanoyl-[acp] + NAD+ <=> trans-Hex-2-enoyl-[acp] + NADH + H+ (R04955, EC 2.3.1.-). Catalysed by fatty acid synthase, bacteria type: fas.
9. Hexanoyl-[acp] + Malonyl-[acyl-carrier protein] => 3-Oxooctanoyl-[acp]. Hexanoyl-[acp] + Malonyl-[acyl-carrier protein] <=> 3-Oxooctanoyl-[acp] + CO2 + Acyl-carrier protein (R04957, EC 2.3.1.-). Catalysed by fatty acid synthase, bacteria type: fas.
10. 3-Oxooctanoyl-[acp] => (3R)-3-Hydroxyoctanoyl-[acyl-carrier protein]. (3R)-3-Hydroxyoctanoyl-[acyl-carrier protein] + NADP+ <=> 3-Oxooctanoyl-[acp] + NADPH + H+ (R04536, EC 2.3.1.-). Catalysed by fatty acid synthase, bacteria type: fas.
11. (3R)-3-Hydroxyoctanoyl-[acyl-carrier protein] => trans-Oct-2-enoyl-[acp]. (3R)-3-Hydroxyoctanoyl-[acyl-carrier protein] <=> trans-Oct-2-enoyl-[acp] + H2O (R04537, EC 2.3.1.-). Catalysed by fatty acid synthase, bacteria type: fas.
12. trans-Oct-2-enoyl-[acp] => Octanoyl-[acp]. Octanoyl-[acp] + NAD+ <=> trans-Oct-2-enoyl-[acp] + NADH + H+ (R04958, EC 2.3.1.-). Catalysed by fatty acid synthase, bacteria type: fas.
13. Octanoyl-[acp] + Malonyl-[acyl-carrier protein] => 3-Oxodecanoyl-[acp]. Octanoyl-[acp] + Malonyl-[acyl-carrier protein] <=> 3-Oxodecanoyl-[acp] + CO2 + Acyl-carrier protein (R04960, EC 2.3.1.-). Catalysed by fatty acid synthase, bacteria type: fas.
14. 3-Oxodecanoyl-[acp] => (3R)-3-Hydroxydecanoyl-[acyl-carrier protein]. (3R)-3-Hydroxydecanoyl-[acyl-carrier protein] + NADP+ <=> 3-Oxodecanoyl-[acp] + NADPH (R04534, EC 2.3.1.-). Catalysed by fatty acid synthase, bacteria type: fas.
15. (3R)-3-Hydroxydecanoyl-[acyl-carrier protein] => trans-Dec-2-enoyl-[acp]. (3R)-3-Hydroxydecanoyl-[acyl-carrier protein] <=> trans-Dec-2-enoyl-[acp] + H2O (R04535, EC 2.3.1.-). Catalysed by fatty acid synthase, bacteria type: fas.
16. trans-Dec-2-enoyl-[acp] => Decanoyl-[acp]. Decanoyl-[acp] + NAD+ <=> trans-Dec-2-enoyl-[acp] + NADH + H+ (R04961, EC 2.3.1.-). Catalysed by fatty acid synthase, bacteria type: fas.
17. Decanoyl-[acp] + Malonyl-[acyl-carrier protein] => 3-Oxododecanoyl-[acp]. Decanoyl-[acp] + Malonyl-[acyl-carrier protein] <=> 3-Oxododecanoyl-[acp] + CO2 + Acyl-carrier protein (R04963, EC 2.3.1.-). Catalysed by fatty acid synthase, bacteria type: fas.
18. 3-Oxododecanoyl-[acp] => (3R)-3-Hydroxydodecanoyl-[acyl-carrier protein]. (3R)-3-Hydroxydodecanoyl-[acyl-carrier protein] + NADP+ <=> 3-Oxododecanoyl-[acp] + NADPH + H+ (R04964, EC 2.3.1.-). Catalysed by fatty acid synthase, bacteria type: fas.
19. (3R)-3-Hydroxydodecanoyl-[acyl-carrier protein] => trans-Dodec-2-enoyl-[acp]. (3R)-3-Hydroxydodecanoyl-[acyl-carrier protein] <=> trans-Dodec-2-enoyl-[acp] + H2O (R04965, EC 2.3.1.-). Catalysed by fatty acid synthase, bacteria type: fas.
20. trans-Dodec-2-enoyl-[acp] => Dodecanoyl-[acyl-carrier protein]. Dodecanoyl-[acyl-carrier protein] + NAD+ <=> trans-Dodec-2-enoyl-[acp] + NADH + H+ (R04724, EC 2.3.1.-). Catalysed by fatty acid synthase, bacteria type: fas.
21. Dodecanoyl-[acyl-carrier protein] + Malonyl-[acyl-carrier protein] => 3-Oxotetradecanoyl-[acp]. Dodecanoyl-[acyl-carrier protein] + Malonyl-[acyl-carrier protein] <=> 3-Oxotetradecanoyl-[acp] + CO2 + Acyl-carrier protein (R04726, EC 2.3.1.-). Catalysed by fatty acid synthase, bacteria type: fas.
22. 3-Oxotetradecanoyl-[acp] => (3R)-3-Hydroxytetradecanoyl-[acyl-carrier protein]. (3R)-3-Hydroxytetradecanoyl-[acyl-carrier protein] + NADP+ <=> 3-Oxotetradecanoyl-[acp] + NADPH + H+ (R04566, EC 2.3.1.-). Catalysed by fatty acid synthase, bacteria type: fas.
23. (3R)-3-Hydroxytetradecanoyl-[acyl-carrier protein] => trans-Tetradec-2-enoyl-[acp]. (3R)-3-Hydroxytetradecanoyl-[acyl-carrier protein] <=> trans-Tetradec-2-enoyl-[acp] + H2O (R04568, EC 2.3.1.-). Catalysed by fatty acid synthase, bacteria type: fas.
24. trans-Tetradec-2-enoyl-[acp] => Tetradecanoyl-[acp]. Tetradecanoyl-[acp] + NAD+ <=> trans-Tetradec-2-enoyl-[acp] + NADH + H+ (R04966, EC 2.3.1.-). Catalysed by fatty acid synthase, bacteria type: fas.
25. Tetradecanoyl-[acp] + Malonyl-[acyl-carrier protein] => 3-Oxohexadecanoyl-[acp]. Tetradecanoyl-[acp] + Malonyl-[acyl-carrier protein] <=> 3-Oxohexadecanoyl-[acp] + CO2 + Acyl-carrier protein (R04968, EC 2.3.1.-). Catalysed by fatty acid synthase, bacteria type: fas.
26. 3-Oxohexadecanoyl-[acp] => (3R)-3-Hydroxypalmitoyl-[acyl-carrier protein]. (3R)-3-Hydroxypalmitoyl-[acyl-carrier protein] + NADP+ <=> 3-Oxohexadecanoyl-[acp] + NADPH + H+ (R04543, EC 2.3.1.-). Catalysed by fatty acid synthase, bacteria type: fas.
27. (3R)-3-Hydroxypalmitoyl-[acyl-carrier protein] => trans-Hexadec-2-enoyl-[acp]. (3R)-3-Hydroxypalmitoyl-[acyl-carrier protein] <=> trans-Hexadec-2-enoyl-[acp] + H2O (R04544, EC 2.3.1.-). Catalysed by fatty acid synthase, bacteria type: fas.
28. trans-Hexadec-2-enoyl-[acp] => Hexadecanoyl-[acp]. Hexadecanoyl-[acp] + NAD+ <=> trans-Hexadec-2-enoyl-[acp] + NADH + H+ (R04969, EC 2.3.1.-). Catalysed by fatty acid synthase, bacteria type: fas.

Fatty acid biosynthesis, initiation (module M00082, partly present)
1. Acetyl-CoA => Malonyl-CoA. ATP + Acetyl-CoA + HCO3- <=> ADP + Orthophosphate + Malonyl-CoA (R00742, EC 6.4.1.2). Catalysed by acetyl-CoA/propionyl-CoA/long-chain acyl-CoA carboxylase, biotin carboxylase, biotin carboxyl carrier protein: accBC (Cp267_0497).
2. Malonyl-CoA => Malonyl-[acyl-carrier protein]. Malonyl-CoA + Acyl-carrier protein <=> CoA + Malonyl-[acyl-carrier protein] (R01626, EC 2.3.1.-). Catalysed by fatty acid synthase, bacteria type: fas.
3. From the substrate of step 1: Acetyl-CoA => Acetyl-[acyl-carrier protein]. Acetyl-CoA + Acyl-carrier protein <=> CoA + Acetyl-[acyl-carrier protein] (R01624, EC 2.3.1.-). Catalysed by fatty acid synthase, bacteria type: fas.
4. Acetyl-[acyl-carrier protein] + Malonyl-[acyl-carrier protein] => Acetoacetyl-[acp]. Reaction R04355 (fas), as in step 1 of module M00083.

Further reactions
* Hexadecanoic acid => Palmitoyl-CoA. ATP + Hexadecanoic acid + CoA <=> AMP + Palmitoyl-CoA + Diphosphate (R01280, EC 6.2.1.3). Catalysed by long-chain-fatty-acid---CoA ligase: lcfA1 (Cp267_0270), fadD15 (Cp267_1597).
* Hexadecanoyl-[acp] => 3-Oxostearoyl-[acp]. Hexadecanoyl-[acp] + Malonyl-[acyl-carrier protein] <=> 3-Oxostearoyl-[acp] + Acyl-carrier protein + CO2 (R07762, EC 2.3.1.-). Catalysed by fatty acid synthase, bacteria type: fas.
* 3-Oxostearoyl-[acp] => (3R)-3-Hydroxyoctadecanoyl-[acyl-carrier protein]. 3-Oxostearoyl-[acp] + NADPH + H+ <=> (3R)-3-Hydroxyoctadecanoyl-[acyl-carrier protein] + NADP+ (R07763, EC 2.3.1.-). Catalysed by fatty acid synthase, bacteria type: fas.
* (3R)-3-Hydroxyoctadecanoyl-[acyl-carrier protein] => (2E)-Octadecenoyl-[acp]. (3R)-3-Hydroxyoctadecanoyl-[acyl-carrier protein] <=> (2E)-Octadecenoyl-[acp] + H2O (R07764, EC 2.3.1.-). Catalysed by fatty acid synthase, bacteria type: fas.
* (2E)-Octadecenoyl-[acp] => Octadecanoyl-[acyl-carrier protein]. (2E)-Octadecenoyl-[acp] + NADH + H+ <=> Octadecanoyl-[acyl-carrier protein] + NAD+ (R07765, EC 2.3.1.-). Catalysed by fatty acid synthase, bacteria type: fas.
* Hexadecanoyl-[acp] => Palmitoyl-CoA. Hexadecanoyl-[acp] + CoA <=> Palmitoyl-CoA + Acyl-carrier protein (R10700, EC 2.3.1.-). Catalysed by fatty acid synthase, bacteria type: fas.
* Links Stearoyl-CoA and Oleoyl-CoA. Stearoyl-CoA + NADPH + H+ + Oxygen <=> Oleoyl-CoA + NADP+ + 2 H2O (R12048, EC 1.14.19.-). Catalysed by NADPH-dependent stearoyl-CoA 9-desaturase: desA3 (Cp267_0548); stearoyl-CoA 9-desaturase NADPH oxidoreductase: Cp267_0547.

Modules complete in this genome
* beta-Oxidation, acyl-CoA synthesis (M00086)
* Fatty acid biosynthesis, elongation (M00083)
